364 (emmaatlls/git_repository_emma): Nucleotides
Organism: an organism or community that the file does not name
3 reactions and 2 genes.
The model file names no subsystems; reactions are grouped by the subsystem or pathway that their identifiers have in BiGG, VMH, KEGG or MetaCyc, so a group may be only a fragment of its pathway.

1. Adenylate kinase (d form) (ADKd)
   DAMP + DATP <-> 2 DADP  (cytosol)
   Genes: POLKBP_02722

2. Nucleoside-diphosphatase (dUDP) (NDP8), EC 3.6.1.23
   DUDP + H2O -> DUMP + H+ + Phosphate  (cytosol)
   Genes: POLKBP_03838

3. Sulfate adenylyltransferase (SADT), EC 2.7.7.4
   ATP + H+ + Sulfate -> Adenosine 5'-phosphosulfate + Diphosphate  (cytosol)

Genes: POLKBP_02722, POLKBP_03838